Pathway: Novobiocin biosynthesis - Aurantimicrobium sp. INA4
KEGG pathway aut00401
Organism: Aurantimicrobium sp. INA4 (Prokaryotes > Bacteria > Actinomycetota > Aurantimicrobium)
Derived from the reference map by orthology, which does not show that the pathway is active here.
Only part of this genome's gene assignments is listed here.
Class: Metabolism > Biosynthesis of other secondary metabolites

Reactions
- L-Tyrosine <=> 3-(4-Hydroxyphenyl)pyruvate. L-Tyrosine + 2-Oxoglutarate <=> 3-(4-Hydroxyphenyl)pyruvate + L-Glutamate (R00734, EC 2.6.1.9). Catalysed by histidinol-phosphate aminotransferase: hisC (AINA4_06040), pat (AINA4_13350).
